Cardiolipin Biosynthesis CL(14:0/15:0/20:1(13Z)/23:1(9Z)) (SMP0007922, PW008780)

Organism: Saccharomyces cerevisiae
Category: Metabolite Pathway / Metabolic

Summary
The biosynthesis of cardiolipin (CL) begins in the endoplasmic reticulum. Glycerone phosphate interacts with an NADPH resulting in the release of NADP and glycerol 3-phosphate. Glycerol 3-phosphate reacts with glycerol-3-phosphate O-acyltransferase resulting in the release of 1-acyl-sn-glycerol 3-phosphate (lysophosphatidic acid or LysoPA). The resulting compound reacts with an acyl-CoA via lysophosphatidate acyltransferase, resulting in the release of a phosphatidic acid (PA or 1,2-diacyl-sn-glycerol 3-phosphate). Phosphatidic acid is transported to the mitochondrial outer membrane. Once in, it gets transported into the mitochondrial inner membrane. The phosphatidic acid reacts with cytidine triphosphate through a phosphatidate cytidyltransferase resulting in the release of a CDP-diacylglycerol (CDP-DG). The resulting compound reacts with a glycerol 3-phosphate through a CDP-diacylglycerol-glycerol-3-phosphate 3-phosphatidyltransferase resulting in the release of cytidine monophosphate and phosphatidylglycerophosphate (PGP). PGP reacts with phosphatidylglycerophosphatase GEP4 resulting in the release of phosphatidylglycerol (PG). PG reacts with a CDP-DG through a cardiolipin synthase resulting in the release of CL and cytidine monophosphate. Cardiolipin remodelling begins with the removal of an acyl chain to form 1-monolysocardiolipin (1-MLCL) via the lipase Cld1p. This is followed by the enzyme Taz1p transferring an acyl chain from a phospholipid (e.g. phosphatidylcholine) to reform cardiolipin.

Proteins
Glycerol-3-phosphate O-acyltransferase 2 (GPT2, P36148); Glycerol-3-phosphate O-acyltransferase 1 (SCT1, P32784); acyl-CoA:lyso-phospholipid acyltransferase (ALE1, Q08548); Probable 1-acyl-sn-glycerol-3-phosphate acyltransferase (SLC1, P33333); Lipase 4 (TGL4, P36165); Lysophosphatidic acid:oleoyl-CoA acyltransferase 1 (LOA1, Q06508); Lipase 5 (TGL5, Q12043); CDP-diacylglycerol--glycerol-3-phosphate 3-phosphatidyltransferase (PGS1, P25578); Phosphatidate cytidylyltransferase, mitochondrial (TAM41, P53230); Phosphatidylglycerophosphatase GEP4, mitochondrial (GEP4, P38812); Protein UPS1, mitochondrial (UPS1, Q05776); Mitochondrial distribution and morphology protein 34 (MDM34, P53083); Phosphatidate cytidylyltransferase (CDS1, P38221); Mitochondrial distribution and morphology protein 35 (MDM35, O60200); Maintenance of mitochondrial morphology protein 1 (MMM1, P41800); Mitochondrial distribution and morphology protein 10 (MDM10, P18409); Mitochondrial distribution and morphology protein 12 (MDM12, Q92328); Cardiolipin synthase (CMP-forming) (CRD1, Q07560); lipase Cldp1 (CENPK1137D_3078, N1P9W4); transacylase Taz1p (CENPK1137D_1833, N1NWI7)

Metabolites
(2E)-Hexadecenoyl-CoA; 1-MLCL(0:0/16:0/16:0/16:0); 1-palmitoylglycerol 3-phosphate; 2-MLCL(16:0/16:0/16:0/0:0); CDP-DG(14:0/15:0); CDP-DG(20:1(13Z)/23:1(9Z)); CL(14:0/15:0/20:1(13Z)/23:1(9Z)); Coenzyme A; Cytidine monophosphate; Cytidine triphosphate; Glycerol 3-phosphate; Glycerone phosphate; Hydrogen Ion; NADP; NADPH; PA(14:0/15:0); PG(14:0/15:0); PGP(14:0/15:0); Palmityl-CoA; Phosphate; Pyrophosphate; Water

Reactions and transport
1. Hydrogen Ion + Glycerone phosphate + NADPH => NADP + Glycerol 3-phosphate
2. (2E)-Hexadecenoyl-CoA + Glycerol 3-phosphate => Coenzyme A + 1-palmitoylglycerol 3-phosphate; catalyst: Glycerol-3-phosphate O-acyltransferase (GPT2, SCT1)
3. Palmityl-CoA + 1-palmitoylglycerol 3-phosphate => Coenzyme A + PA(14:0/15:0); catalyst: oleoyl-CoA: lysophosphatidate acyltransferase (LOA1, ALE1, TGL4, SLC1, TGL5)
4. Transport: PA(14:0/15:0) [Mitochondrial Outer Membrane] => PA(14:0/15:0) [Inner Membrane]; transporter: Ups1/Mdm35p heterodimer (UPS1, MDM35)
5. Transport: PA(14:0/15:0) [Endoplasmic Reticulum] => PA(14:0/15:0) [Mitochondrial Outer Membrane]; transporter: ERMES COMPLEX (MMM1, MDM12, MDM10, MDM34)
6. Cytidine triphosphate + PA(14:0/15:0) + Hydrogen Ion => CDP-DG(14:0/15:0) + Pyrophosphate; catalyst: Phosphatidate cytidylyltransferase (CDS1, TAM41); EC 2.7.7.41
7. CDP-DG(14:0/15:0) + Glycerol 3-phosphate => Cytidine monophosphate + Hydrogen Ion + PGP(14:0/15:0); catalyst: CDP-diacylglycerol--glycerol-3-phosphate 3-phosphatidyltransferase (PGS1); EC 2.7.8.5
8. Water + PGP(14:0/15:0) => PG(14:0/15:0) + Phosphate; catalyst: Phosphatidylglycerophosphatase GEP4, mitochondrial (GEP4); EC 3.1.3.27
9. PG(14:0/15:0) + CDP-DG(20:1(13Z)/23:1(9Z)) => Cytidine monophosphate + Hydrogen Ion + CL(14:0/15:0/20:1(13Z)/23:1(9Z)); catalyst: Cardiolipin synthase (CMP-forming) (CRD1); EC 2.7.8.41
10. CL(14:0/15:0/20:1(13Z)/23:1(9Z)) => CL(14:0/15:0/20:1(13Z)/23:1(9Z)) (the change is not specified)
11. CL(14:0/15:0/20:1(13Z)/23:1(9Z)) => 1-MLCL(0:0/16:0/16:0/16:0); catalyst: lipase Cldp1 (CENPK1137D_3078)
12. 1-MLCL(0:0/16:0/16:0/16:0) => 2-MLCL(16:0/16:0/16:0/0:0)
13. 2-MLCL(16:0/16:0/16:0/0:0) => 2-MLCL(16:0/16:0/16:0/0:0) (the change is not specified)
14. 2-MLCL(16:0/16:0/16:0/0:0) => CL(14:0/15:0/20:1(13Z)/23:1(9Z)); catalyst: transacylase Taz1p (CENPK1137D_1833)

References
PMID 8196651, PMID 7961476, PMID 15210723, PMID 7476212, PMID 8789261, PMID 9169874, PMID 11544256, PMID 8196765, PMID 24374639, PMID 7608137, PMID 1332308, PMID 8972579, PMID 8203164